Pentose and glucuronate interconversions in Microcystis aeruginosa PCC 9701
Subsystem of Microcystis_aeruginosa_PCC_9701_net_KBase_model (jackmeersman/ComputationalBiologyResearch), a genome-scale metabolic model of Microcystis aeruginosa PCC 9701. It holds 5 reactions and 5 genes.
The model file names no subsystems; reactions are grouped by the subsystem or pathway that their identifiers have in BiGG, VMH, KEGG or MetaCyc, so a group may be only a fragment of its pathway.

1. L Arabinose aldose ketose isomerase (rxn01292_c0), EC 5.3.1.4
   L-Arabinose <-> L-Ribulose  (cytosol_0)
   Genes: kb|g.27461.CDS.194 or kb|g.27461.CDS.3471

2. D xylose aldose ketose isomerase (rxn01044_c0), EC 5.3.1.5
   Xylose <-> D-Lyxulose  (cytosol_0)
   Genes: kb|g.27461.CDS.1952

3. L xylulose 1 phosphate glycolaldehyde lyase glycerone phosphate forming (rxn01308_c0), EC 4.1.2.19
   L-Xylulose 1-phosphate <-> Glycerone-phosphate + Glycolaldehyde  (cytosol_0)
   Genes: kb|g.27461.CDS.2109

4. UTP:alpha-D-glucose-1-phosphate uridylyltransferase (rxn00213_c0), EC 2.7.7.9
   UTP + Glucose-1-phosphate -> PPi + UDP-glucose  (cytosol_0)
   Genes: unknown gene

5. UDP glucose NAD 6 oxidoreductase (rxn00211_c0), EC 1.1.1.22
   H2O + 2 NAD + UDP-glucose <-> 2 NADH + 3 H+ + UDPglucuronate  (cytosol_0)
   Genes: kb|g.27461.CDS.4629